Lahtvee2016 - Automatically generated model for S. cerevisiae - osmo600_1 (BioModels MODEL1511100015): Oxidative phosphorylation
Organism: Saccharomyces cerevisiae
15 reactions.

1. Fumarate hydratase, mitochondrial (t0001), EC 4.2.1.2
   fumarate + H2O ⇌ malate  (cytosol)

2. Malate dehydrogenase, cytoplasmic (r0099), EC 1.1.1.37
   NAD(+) + malate ⇌ NADH + oxaloacetate  (cytosol)

3. Inorganic pyrophosphatase (r0114), EC 3.6.1.1
   diphosphate + H2O → 2 phosphate  (cytosol)

4. ATP synthase complex, mitochondrial (r0128)
   ADP [mitochondria] + phosphate [mitochondria] + 3.3 H(+) [cytosol] → ATP [mitochondria] + 3.3 H(+) [mitochondria] + H2O [mitochondria]

5. External NADH-ubiquinone oxidoreductase 1, mitochondrial (t0002), EC 1.6.5.3
   NADH [cytosol] + ubiquinone-9 [mitochondria] → NAD(+) [cytosol] + ubiquinol-9 [mitochondria]

6. NADH-ubiquinone oxidoreductase, mitochondrial (r0113), EC 1.6.5.3
   NADH + ubiquinone-9 → NAD(+) + ubiquinol-9  (mitochondria)

7. Malate dehydrogenase, mitochondrial (r0098), EC 1.1.1.37
   NAD(+) + malate ⇌ NADH + oxaloacetate  (mitochondria)

8. Succinate dehydrogenase [ubiquinone] cytochrome b subunit, mitochondrial (t0004), EC 1.3.5.1
   FADH2 + ubiquinone-9 ⇌ FAD + ubiquinol-9  (mitochondria)

9. Formate dehydrogenase (U2__OLD), EC 1.2.2.1
   ubiquinone-9 [mitochondria] + formate [cytosol] → CO2 [cytosol] + 2 H(+) [extracellular] + ubiquinol-9 [mitochondria]

10. Cytochrome c oxidase subunit 1 (r0118), EC 1.9.3.1
   O2 [mitochondria] + 4 H(+) [mitochondria] + 4 ferrocytochrome c [mitochondria] → 4 H(+) [cytosol] + 2 H2O [mitochondria] + 4 ferricytochrome c [mitochondria]

11. NADPH--cytochrome P450 reductase (r0121), EC 1.6.2.4
   NADPH [cytosol] + 2 ferricytochrome c [mitochondria] → NADP(+) [cytosol] + 2 ferrocytochrome c [mitochondria]

12. Cytochrome b-c1 complex subunit Rieske, mitochondrial (r0127), EC 1.10.2.2
   2 H(+) [mitochondria] + 2 ferricytochrome c [mitochondria] + ubiquinol-9 [mitochondria] → ubiquinone-9 [mitochondria] + 2 H(+) [cytosol] + 2 ferrocytochrome c [mitochondria]

13. Fumarate hydratase, mitochondrial (r0097), EC 4.2.1.2
   fumarate + H2O ⇌ malate  (mitochondria)

14. Fumarate reductase (r0096)
   FADH2 + fumarate → FAD + succinate  (mitochondria)

15. Succinate dehydrogenase [ubiquinone] cytochrome b subunit, mitochondrial (t0003), EC 1.3.5.1
   FAD + succinate ⇌ FADH2 + fumarate  (mitochondria)